One subsystem of Variovorax_paradoxus_EPS_SEED_model (yw595/SEED), a genome-scale metabolic model of Variovorax paradoxus EPS: 4 reactions and 6 genes.
The model file names no subsystems; reactions are grouped by the subsystem or pathway that their identifiers have in BiGG, VMH, KEGG or MetaCyc, so a group may be only a fragment of its pathway.

reaction | equation | compartment | EC | gene rule | PMID
Carbonic acid hydro-lyase | H+ + H2CO3 <-> H2O + CO2 | cytosol | 4.2.1.1 | peg.5440 | -
ammonium-hydroxide:NAD(P)+ oxidoreductase | 3 NADPH + 5 H+ + Nitrite -> 2 H2O + 3 NADP + NH3 | cytosol | 1.7.1.4 | (peg.4089 and peg.4090) or (peg.2519 and peg.2520) | -
ammonium-hydroxide:NADP+ oxidoreductase | 3 NADH + 5 H+ + Nitrite -> 2 H2O + 3 NAD + NH3 | cytosol | 1.7.1.4 | peg.2519 and peg.2520 and peg.4089 and peg.4090 and peg.4091 | -
carbamate hydro-lyase | 2 H+ + Carbamate <-> CO2 + NH3 | cytosol | 4.2.1.104 | none (spontaneous) | -

Genes: peg.5440, peg.4089, peg.4090, peg.2519, peg.2520, peg.4091

Subsystem: Nitrogen metabolism